One subsystem of ModelinRefCondition_dgdg183_9_12_15_c (bgoli/cbmpy-dev), a genome-scale metabolic model of an organism or community that the file does not name: 19 reactions.
The model file names no subsystems; reactions are grouped by the subsystem or pathway that their identifiers have in BiGG, VMH, KEGG or MetaCyc, so a group may be only a fragment of its pathway.

1. UDPglucose--hexose-1-phosphate uridylyltransferase, EC 2.7.7.12
   alpha-D-Galactose 1-phosphate + UDPglucose <-> UDPgalactose + D-Glucose 1-phosphate  (cytosol)

2. phosphoglucomutase, EC 5.4.2.2, 5.4.2.5, 5.4.2.8
   D-Glucose 1-phosphate <-> D-Glucose 6-phosphate  (cytosol)

3. UDPglucose 4-epimerase, EC 5.1.3.2
   UDPglucose <-> UDPgalactose  (cytosol)

4. lacaldehyde reductase (S-propane-1,2-diol forming), EC 1.1.1.77
   H+ + NADH + L-Lactaldehyde <-> NAD+ + (S)-Propane-1,2-diol  (cytosol)

5. D-fructokinase // D-fructose(D-mannose)kinase // fructokinase // fructokinase (phosphorylating), EC 2.7.1.1, 2.7.1.4
   ATP + D-Fructose -> ADP + H+ + D-Fructose 6-phosphate  (cytosol)

6. mannose-6-phosphate isomerase, EC 5.3.1.8
   D-Mannose 6-phosphate <-> D-Fructose 6-phosphate  (cytosol)

7. phosphopentomutase, EC 5.4.2, 5.4.2.2, 5.4.2.7
   alpha-D-Ribose 1-phosphate <-> alpha-D-Ribose 5-phosphate  (cytosol)

8. Phosphoglycolate phosphatase, EC 3.1.3.18
   H2O + 2-Phosphoglycolate -> Phosphate + Glycolate  (cytosol)

9. phosphomannomutase, EC 5.4.2.8
   D-Mannose 1-phosphate <-> D-Mannose 6-phosphate  (cytosol)

10. Deoxyribokinase, EC 2.7.1.15
   ATP + Deoxyribose -> ADP + H+ + 2-Deoxy-D-ribose 5-phosphate  (cytosol)

11. deoxyribose-phosphate aldolase, EC 4.1.2.4
   2-Deoxy-D-ribose 5-phosphate -> Acetaldehyde + Glyceraldehyde 3-phosphate  (cytosol)

12. alcohol dehydrogenase (glycerol), EC 1.1.1.21, 1.1.1.72
   H+ + NADH + D-Glyceraldehyde <-> NAD+ + Glycerol  (cytosol)

13. Glycerol dehydrogenase, EC 1.1.1.6
   NAD+ + Glycerol -> H+ + NADH + Dihydroxyacetone  (cytosol)

14. glycerol kinase, EC 2.7.1.30
   ATP + Glycerol -> ADP + H+ + Glycerol 3-phosphate  (cytosol)

15. glycerol-3-phosphate dehydrogenase (NAD), EC 1.1.1.94
   NAD+ + Glycerol 3-phosphate <-> H+ + NADH + Dihydroxyacetone phosphate  (cytosol)

16. Phosphofructokinase (2), EC 2.7.1.11, 2.7.1.144, 2.7.1.56
   ATP + D-Tagatose 6-phosphate -> ADP + H+ + D-Tagatose 1,6-biphosphate  (cytosol)

17. Cytidine hydrolase, EC 3.2.2.3, 3.2.2.8
   H2O + Cytidine -> Cytosine + D-Ribose  (cytosol)

18. ribokinase, EC 2.7.1.15
   ATP + D-Ribose -> ADP + H+ + alpha-D-Ribose 5-phosphate  (cytosol)

19. tartronate semialdehyde reductase, EC 1.1.1, 1.1.1.60
   H+ + NADH + 2-Hydroxy-3-oxopropanoate <-> NAD+ + (R)-Glycerate  (cytosol)

Subsystem: Alternate Carbon Metabolism